Fatty acid biosynthesis in Gardnerella vaginalis
Subsystem of 2702.425 (emmamglass/bacterialvaginosis_interactions), a genome-scale metabolic model of Gardnerella vaginalis. It holds 33 reactions and 6 genes.
The model file names no subsystems; reactions are grouped by the subsystem or pathway that their identifiers have in BiGG, VMH, KEGG or MetaCyc, so a group may be only a fragment of its pathway.
The model names genes by KEGG entries, such as gvh:HMPREF9231_0834. These are probably homologs, not this organism's own genes.

1. Acyl-Coenzyme A Ligase, EC 6.2.1.3
   Palmitate + ATP + CoA → Palmitoyl-CoA + PPi + AMP + H+  (cytosol)
   Genes: gvh:HMPREF9231_0834 or gvh:HMPREF9231_0620 or gvg:HMPREF0421_20805

2. 3-Oxo-Dodecanoyl-[Acyl-Carrier Protein] Reductase, EC 1.1.1.100, 2.3.1.85, 2.3.1.86
   D-3-Hydroxydodecanoyl-[acp] + NADP ⇌ 3-oxododecanoyl-acp + NADPH  (cytosol)
   Genes: gvg:HMPREF0421_21228 or gvh:HMPREF9231_0565

3. 3-oxo-dodecanoyl-[acyl-carrier protein] synthase, EC 2.3.1.179, 2.3.1.180, 2.3.1.41
   Decanoyl-ACP + Malonyl-acyl-carrierprotein- ⇌ CO2 + 3-oxododecanoyl-acp + ACP  (cytosol)
   Genes: gvg:HMPREF0421_21228

4. 3-oxoacyl-[acyl-carrier-protein] synthase, EC 2.3.1.179, 2.3.1.180, 2.3.1.41
   Myristoyl-ACP + Malonyl-acyl-carrierprotein- ⇌ 3-oxohexadecanoyl-acp + CO2 + ACP  (cytosol)
   Genes: gvg:HMPREF0421_21228

5. (3R)-3-Hydroxypalmitoyl-[acyl-carrier-protein]:NADP+ oxidoreductase, EC 1.1.1.100, 2.3.1.85, 2.3.1.86
   R-3-hydroxypalmitoyl-acyl-carrierprotein- + NADP + 2 H+ ⇌ NADPH + 3-oxohexadecanoyl-acp  (cytosol)
   Genes: gvg:HMPREF0421_21228 or gvh:HMPREF9231_0565

6. Acetoacetyl-[Acyl-Carrier Protein] Synthase, EC 2.3.1.179, 2.3.1.180, 2.3.1.41
   Acetyl-ACP + Malonyl-acyl-carrierprotein- ⇌ Acetoacetyl-ACP + CO2 + ACP  (cytosol)
   Genes: gvg:HMPREF0421_21228

7. (3R)-3-Hydroxybutanoyl-[acyl-carrier protein]:NADP+ oxidoreductase, EC 1.1.1.100, 2.3.1.85, 2.3.1.86
   (R)-3-Hydroxybutanoyl-[acyl-carrier protein] + NADP ⇌ NADPH + Acetoacetyl-ACP  (cytosol)
   Genes: gvg:HMPREF0421_21228 or gvh:HMPREF9231_0565

8. 3-Oxoacyl-[Acyl-Carrier-Protein] Synthase Homolog, EC 2.3.1.-, 2.3.1.179, 2.3.1.41
   hexadecanoyl-acp + H+ + Malonyl-acyl-carrierprotein- ⇌ 3-Oxostearoyl-[acp] + CO2 + ACP  (cytosol)
   Genes: gvg:HMPREF0421_21228

9. Beta-Ketoacyl-Acp Synthetase, EC 2.3.1.179, 2.3.1.180, 2.3.1.41
   Dodecanoyl-ACP + Malonyl-acyl-carrierprotein- ⇌ CO2 + 3-oxotetradecanoyl-acp + ACP  (cytosol)
   Genes: gvg:HMPREF0421_21228

10. 3-Oxo-Meristoyl-[Acyl-Carrier Protein] Reductase, EC 1.1.1.100, 2.3.1.85, 2.3.1.86
   HMA + NADP ⇌ 3-oxotetradecanoyl-acp + NADPH  (cytosol)
   Genes: gvg:HMPREF0421_21228 or gvh:HMPREF9231_0565

11. FabD, EC 2.3.1.39, 2.3.1.85, 2.3.1.86
   Malonyl-CoA + H+ + ACP ⇌ CoA + Malonyl-acyl-carrierprotein-  (cytosol)
   Genes: gvg:HMPREF0421_21228

12. 3-oxo-decanoyl-[acyl-carrier protein] synthase, EC 2.3.1.179, 2.3.1.180, 2.3.1.41
   Octanoyl-ACP + Malonyl-acyl-carrierprotein- ⇌ 3-oxodecanoyl-acp + CO2 + ACP  (cytosol)
   Genes: gvg:HMPREF0421_21228

13. (3R)-3-Hydroxydecanoyl-[acyl-carrier-protein]:NADP+ oxidoreductase, EC 1.1.1.100, 2.3.1.85, 2.3.1.86
   (R)-3-Hydroxydecanoyl-[acyl-carrier protein] + NADP ⇌ NADPH + H+ + 3-oxodecanoyl-acp  (cytosol)
   Genes: gvg:HMPREF0421_21228 or gvh:HMPREF9231_0565

14. 3-oxoacyl-[acyl-carrier-protein] synthase III, beta-ketoacyl-ACP synthase III / 3-ketoacyl-acyl carrier protein synthase III (KAS III), EC 2.3.1.179, 2.3.1.180, 2.3.1.38
   Acetyl-CoA + ACP ⇌ CoA + Acetyl-ACP  (cytosol)
   Genes: gvg:HMPREF0421_21228

15. 3-oxo-hexanoyl-[acyl-carrier protein] synthase, EC 2.3.1.179, 2.3.1.180, 2.3.1.41
   Butyryl-ACP + Malonyl-acyl-carrierprotein- ⇌ 3-Oxohexanoyl-[acp] + CO2 + ACP  (cytosol)
   Genes: gvg:HMPREF0421_21228

16. 3-Hydroxyhexanoyl-[Acyl-Carrier Protein] Reductase, EC 1.1.1.100, 2.3.1.85, 2.3.1.86
   NADP + D-3-Hydroxyhexanoyl-[acp] ⇌ NADPH + 3-Oxohexanoyl-[acp]  (cytosol)
   Genes: gvg:HMPREF0421_21228 or gvh:HMPREF9231_0565

17. 3-oxo-octanoyl-[acyl-carrier protein] synthase, EC 2.3.1.179, 2.3.1.180, 2.3.1.41
   H+ + Hexanoyl-ACP + Malonyl-acyl-carrierprotein- ⇌ CO2 + 3-oxooctanoyl-acp + ACP  (cytosol)
   Genes: gvg:HMPREF0421_21228

18. (3R)-3-Hydroxyoctanoyl-[acyl-carrier-protein]:NADP+ oxidoreductase, EC 1.1.1.100, 2.3.1.85, 2.3.1.86
   (R)-3-Hydroxyoctanoyl-[acyl-carrier protein] + NADP ⇌ 3-oxooctanoyl-acp + NADPH + H+  (cytosol)
   Genes: gvg:HMPREF0421_21228 or gvh:HMPREF9231_0565

19. Trans Dodec-2-Enoyl-[Acp] Reductase, EC 1.3.1.9, 2.3.1.86
   Dodecanoyl-ACP + NAD ⇌ (2E)-Dodecenoyl-[acp] + NADH + 2 H+  (cytosol)
   Genes: gvg:HMPREF0421_21228

20. Fatty-Acid Synthase, EC 2.3.1.85, 2.3.1.86, 4.2.1.58
   D-3-Hydroxydodecanoyl-[acp] ⇌ H2O + (2E)-Dodecenoyl-[acp]  (cytosol)
   Genes: gvg:HMPREF0421_21228

21. 2enoyl-acp reductase (c10:0), EC 1.3.1.9, 2.3.1.86
   Decanoyl-ACP + NAD ⇌ (2E)-Decenoyl-[acp] + NADH + 2 H+  (cytosol)
   Genes: gvg:HMPREF0421_21228

22. Fatty-Acid Synthase, EC 2.3.1.85, 2.3.1.86, 4.2.1.58
   (R)-3-Hydroxydecanoyl-[acyl-carrier protein] ⇌ H2O + H+ + (2E)-Decenoyl-[acp]  (cytosol)
   Genes: gvg:HMPREF0421_21228

23. Fatty-Acid Synthase, EC 2.3.1.85, 2.3.1.86, 4.2.1.58
   (R)-3-Hydroxyoctanoyl-[acyl-carrier protein] ⇌ (2E)-Octenoyl-[acp] + H2O  (cytosol)
   Genes: gvg:HMPREF0421_21228

24. Trans Oct-2-Enoyl-[Acp] Reductase, EC 1.3.1.9, 2.3.1.86
   Octanoyl-ACP + NAD ⇌ NADH + H+ + (2E)-Octenoyl-[acp]  (cytosol)
   Genes: gvg:HMPREF0421_21228

25. Fatty-Acid Synthase, EC 2.3.1.85, 2.3.1.86, 4.2.1.59
   HMA ⇌ (2E)-Tetradecenoyl-[acp] + H2O  (cytosol)
   Genes: gvg:HMPREF0421_21228

26. C-acyltransferase(decarboxylating, oxoacyl- and enoyl-reducing), EC 1.3.1.9, 2.3.1.86
   NAD + Myristoyl-ACP ⇌ NADH + 2 H+ + (2E)-Tetradecenoyl-[acp]  (cytosol)
   Genes: gvg:HMPREF0421_21228

27. 2enoyl-acp reductase (c16:0), EC 1.3.1.9, 2.3.1.86
   NAD + hexadecanoyl-acp ⇌ (2E)-Hexadecenoyl-[acp] + NADH + H+  (cytosol)
   Genes: gvg:HMPREF0421_21228

28. Fatty-Acid Synthase, EC 2.3.1.85, 2.3.1.86, 4.2.1.61
   2 H+ + R-3-hydroxypalmitoyl-acyl-carrierprotein- ⇌ H2O + (2E)-Hexadecenoyl-[acp]  (cytosol)
   Genes: gvg:HMPREF0421_21228

29. Trans Hex-2-Enoyl-[Acp]-Reductase, EC 1.3.1.9, 2.3.1.86
   Hexanoyl-ACP + NAD ⇌ (2E)-Hexenoyl-[acp] + NADH + H+  (cytosol)
   Genes: gvg:HMPREF0421_21228

30. Fatty-Acid Synthase, EC 2.3.1.85, 2.3.1.86, 4.2.1.58
   D-3-Hydroxyhexanoyl-[acp] ⇌ H2O + (2E)-Hexenoyl-[acp]  (cytosol)
   Genes: gvg:HMPREF0421_21228

31. 2enoyl-acp reductase (c4:0), EC 1.3.1.9, 2.3.1.86
   Butyryl-ACP + NAD ⇌ But-2-enoyl-[acyl-carrier protein] + NADH + 2 H+  (cytosol)
   Genes: gvg:HMPREF0421_21228

32. Crotonoyl-[Acyl-Carrier-Protein] Hydratase, EC 4.2.1.58
   (R)-3-Hydroxybutanoyl-[acyl-carrier protein] ⇌ H2O + But-2-enoyl-[acyl-carrier protein]  (cytosol)
   Genes: gvg:HMPREF0421_21228

33. ACCOACr, EC 6.4.1.2
   ATP + Acetyl-CoA + H2CO3 → ADP + Phosphate + H+ + Malonyl-CoA  (cytosol)
   Genes: gvg:HMPREF0421_21230

Genes: gvh:HMPREF9231_0834, gvh:HMPREF9231_0620, gvg:HMPREF0421_20805, gvg:HMPREF0421_21228, gvh:HMPREF9231_0565, gvg:HMPREF0421_21230